Lipoprotein lipase (gene LPL, UniProt P06858, HMDBP00310, locus 8p22); also called LPL (part 24 of 29)

Organism: Homo sapiens

Associated metabolites
TG(20:3n6/O-18:0/20:3n6); TG(20:3n6/O-18:0/20:4(5Z,8Z,11Z,14Z)); TG(20:3n6/O-18:0/22:2(13Z,16Z)); TG(20:3n6/O-18:0/22:4(7Z,10Z,13Z,16Z)); TG(20:3n6/O-18:0/22:5(4Z,7Z,10Z,13Z,16Z)); TG(20:3n6/O-18:0/18:3(9Z,12Z,15Z)); TG(20:3n6/O-18:0/18:4(6Z,9Z,12Z,15Z)); TG(20:3n6/O-18:0/20:4(8Z,11Z,14Z,17Z)); TG(20:3n6/O-18:0/20:5(5Z,8Z,11Z,14Z,17Z)); TG(20:3n6/O-18:0/22:5(7Z,10Z,13Z,16Z,19Z)); TG(20:3n6/O-18:0/22:6(4Z,7Z,10Z,13Z,16Z,19Z)); TG(20:4(5Z,8Z,11Z,14Z)/14:0/22:2(13Z,16Z)); TG(20:4(5Z,8Z,11Z,14Z)/14:0/22:4(7Z,10Z,13Z,16Z)); TG(20:4(5Z,8Z,11Z,14Z)/14:0/22:5(4Z,7Z,10Z,13Z,16Z)); TG(20:4(5Z,8Z,11Z,14Z)/14:0/18:4(6Z,9Z,12Z,15Z)); TG(20:4(5Z,8Z,11Z,14Z)/14:0/20:4(8Z,11Z,14Z,17Z)); TG(20:4(5Z,8Z,11Z,14Z)/14:0/20:5(5Z,8Z,11Z,14Z,17Z)); TG(20:4(5Z,8Z,11Z,14Z)/14:0/22:5(7Z,10Z,13Z,16Z,19Z)); TG(20:4(5Z,8Z,11Z,14Z)/14:0/22:6(4Z,7Z,10Z,13Z,16Z,19Z)); TG(20:4(5Z,8Z,11Z,14Z)/14:0/O-18:0); TG(20:4(5Z,8Z,11Z,14Z)/15:0/20:4(5Z,8Z,11Z,14Z)); TG(20:4(5Z,8Z,11Z,14Z)/15:0/22:2(13Z,16Z)); TG(20:4(5Z,8Z,11Z,14Z)/15:0/22:4(7Z,10Z,13Z,16Z)); TG(20:4(5Z,8Z,11Z,14Z)/15:0/22:5(4Z,7Z,10Z,13Z,16Z)); TG(20:4(5Z,8Z,11Z,14Z)/15:0/18:3(9Z,12Z,15Z)); TG(20:4(5Z,8Z,11Z,14Z)/15:0/18:4(6Z,9Z,12Z,15Z)); TG(20:4(5Z,8Z,11Z,14Z)/15:0/20:4(8Z,11Z,14Z,17Z)); TG(20:4(5Z,8Z,11Z,14Z)/15:0/20:5(5Z,8Z,11Z,14Z,17Z)); TG(20:4(5Z,8Z,11Z,14Z)/15:0/22:5(7Z,10Z,13Z,16Z,19Z)); TG(20:4(5Z,8Z,11Z,14Z)/15:0/22:6(4Z,7Z,10Z,13Z,16Z,19Z)); TG(20:4(5Z,8Z,11Z,14Z)/15:0/O-18:0); TG(20:4(5Z,8Z,11Z,14Z)/16:0/20:4(5Z,8Z,11Z,14Z)); TG(20:4(5Z,8Z,11Z,14Z)/16:0/22:2(13Z,16Z)); TG(20:4(5Z,8Z,11Z,14Z)/16:0/22:4(7Z,10Z,13Z,16Z)); TG(20:4(5Z,8Z,11Z,14Z)/16:0/22:5(4Z,7Z,10Z,13Z,16Z)); TG(20:4(5Z,8Z,11Z,14Z)/16:0/18:4(6Z,9Z,12Z,15Z)); TG(20:4(5Z,8Z,11Z,14Z)/16:0/20:4(8Z,11Z,14Z,17Z)); TG(20:4(5Z,8Z,11Z,14Z)/16:0/20:5(5Z,8Z,11Z,14Z,17Z)); TG(20:4(5Z,8Z,11Z,14Z)/16:0/22:5(7Z,10Z,13Z,16Z,19Z)); TG(20:4(5Z,8Z,11Z,14Z)/16:0/O-18:0); TG(20:4(5Z,8Z,11Z,14Z)/18:0/20:4(5Z,8Z,11Z,14Z)); TG(20:4(5Z,8Z,11Z,14Z)/18:0/22:2(13Z,16Z)); TG(20:4(5Z,8Z,11Z,14Z)/18:0/22:4(7Z,10Z,13Z,16Z)); TG(20:4(5Z,8Z,11Z,14Z)/18:0/22:5(4Z,7Z,10Z,13Z,16Z)); TG(20:4(5Z,8Z,11Z,14Z)/18:0/18:4(6Z,9Z,12Z,15Z)); TG(20:4(5Z,8Z,11Z,14Z)/18:0/20:4(8Z,11Z,14Z,17Z)); TG(20:4(5Z,8Z,11Z,14Z)/18:0/20:5(5Z,8Z,11Z,14Z,17Z)); TG(20:4(5Z,8Z,11Z,14Z)/18:0/22:5(7Z,10Z,13Z,16Z,19Z)); TG(20:4(5Z,8Z,11Z,14Z)/18:0/22:6(4Z,7Z,10Z,13Z,16Z,19Z)); TG(20:4(5Z,8Z,11Z,14Z)/18:0/O-18:0); TG(20:4(5Z,8Z,11Z,14Z)/20:0/20:4(5Z,8Z,11Z,14Z)); TG(20:4(5Z,8Z,11Z,14Z)/20:0/22:2(13Z,16Z)); TG(20:4(5Z,8Z,11Z,14Z)/20:0/22:4(7Z,10Z,13Z,16Z)); TG(20:4(5Z,8Z,11Z,14Z)/20:0/22:5(4Z,7Z,10Z,13Z,16Z)); TG(20:4(5Z,8Z,11Z,14Z)/20:0/18:3(9Z,12Z,15Z)); TG(20:4(5Z,8Z,11Z,14Z)/20:0/18:4(6Z,9Z,12Z,15Z)); TG(20:4(5Z,8Z,11Z,14Z)/20:0/20:4(8Z,11Z,14Z,17Z)); TG(20:4(5Z,8Z,11Z,14Z)/20:0/20:5(5Z,8Z,11Z,14Z,17Z)); TG(20:4(5Z,8Z,11Z,14Z)/20:0/22:5(7Z,10Z,13Z,16Z,19Z)); TG(20:4(5Z,8Z,11Z,14Z)/20:0/22:6(4Z,7Z,10Z,13Z,16Z,19Z)); TG(20:4(5Z,8Z,11Z,14Z)/20:0/O-18:0); TG(20:4(5Z,8Z,11Z,14Z)/22:0/20:4(5Z,8Z,11Z,14Z)); TG(20:4(5Z,8Z,11Z,14Z)/22:0/22:2(13Z,16Z)); TG(20:4(5Z,8Z,11Z,14Z)/22:0/22:4(7Z,10Z,13Z,16Z)); TG(20:4(5Z,8Z,11Z,14Z)/22:0/22:5(4Z,7Z,10Z,13Z,16Z)); TG(20:4(5Z,8Z,11Z,14Z)/22:0/18:3(9Z,12Z,15Z)); TG(20:4(5Z,8Z,11Z,14Z)/22:0/18:4(6Z,9Z,12Z,15Z)); TG(20:4(5Z,8Z,11Z,14Z)/22:0/20:4(8Z,11Z,14Z,17Z)); TG(20:4(5Z,8Z,11Z,14Z)/22:0/20:5(5Z,8Z,11Z,14Z,17Z)); TG(20:4(5Z,8Z,11Z,14Z)/22:0/22:5(7Z,10Z,13Z,16Z,19Z)); TG(20:4(5Z,8Z,11Z,14Z)/22:0/22:6(4Z,7Z,10Z,13Z,16Z,19Z)); TG(20:4(5Z,8Z,11Z,14Z)/22:0/O-18:0); TG(20:4(5Z,8Z,11Z,14Z)/24:0/20:4(5Z,8Z,11Z,14Z)); TG(20:4(5Z,8Z,11Z,14Z)/24:0/22:2(13Z,16Z)); TG(20:4(5Z,8Z,11Z,14Z)/24:0/22:4(7Z,10Z,13Z,16Z)); TG(20:4(5Z,8Z,11Z,14Z)/24:0/22:5(4Z,7Z,10Z,13Z,16Z)); TG(20:4(5Z,8Z,11Z,14Z)/24:0/18:3(9Z,12Z,15Z)); TG(20:4(5Z,8Z,11Z,14Z)/24:0/18:4(6Z,9Z,12Z,15Z)); TG(20:4(5Z,8Z,11Z,14Z)/24:0/20:4(8Z,11Z,14Z,17Z)); TG(20:4(5Z,8Z,11Z,14Z)/24:0/20:5(5Z,8Z,11Z,14Z,17Z)); TG(20:4(5Z,8Z,11Z,14Z)/24:0/22:5(7Z,10Z,13Z,16Z,19Z)); TG(20:4(5Z,8Z,11Z,14Z)/24:0/22:6(4Z,7Z,10Z,13Z,16Z,19Z)); TG(20:4(5Z,8Z,11Z,14Z)/24:0/O-18:0); TG(20:4(5Z,8Z,11Z,14Z)/14:1(9Z)/20:4(5Z,8Z,11Z,14Z)); TG(20:4(5Z,8Z,11Z,14Z)/14:1(9Z)/22:2(13Z,16Z)); TG(20:4(5Z,8Z,11Z,14Z)/14:1(9Z)/22:4(7Z,10Z,13Z,16Z)); TG(20:4(5Z,8Z,11Z,14Z)/14:1(9Z)/22:5(4Z,7Z,10Z,13Z,16Z)); TG(20:4(5Z,8Z,11Z,14Z)/14:1(9Z)/18:3(9Z,12Z,15Z)); TG(20:4(5Z,8Z,11Z,14Z)/14:1(9Z)/18:4(6Z,9Z,12Z,15Z)); TG(20:4(5Z,8Z,11Z,14Z)/14:1(9Z)/20:4(8Z,11Z,14Z,17Z)); TG(20:4(5Z,8Z,11Z,14Z)/14:1(9Z)/20:5(5Z,8Z,11Z,14Z,17Z)); TG(20:4(5Z,8Z,11Z,14Z)/14:1(9Z)/22:5(7Z,10Z,13Z,16Z,19Z)); TG(20:4(5Z,8Z,11Z,14Z)/14:1(9Z)/22:6(4Z,7Z,10Z,13Z,16Z,19Z)); TG(20:4(5Z,8Z,11Z,14Z)/14:1(9Z)/O-18:0); TG(20:4(5Z,8Z,11Z,14Z)/16:1(9Z)/20:4(5Z,8Z,11Z,14Z)); TG(20:4(5Z,8Z,11Z,14Z)/16:1(9Z)/22:2(13Z,16Z)); TG(20:4(5Z,8Z,11Z,14Z)/16:1(9Z)/22:4(7Z,10Z,13Z,16Z)); TG(20:4(5Z,8Z,11Z,14Z)/16:1(9Z)/22:5(4Z,7Z,10Z,13Z,16Z)); TG(20:4(5Z,8Z,11Z,14Z)/16:1(9Z)/18:3(9Z,12Z,15Z)); TG(20:4(5Z,8Z,11Z,14Z)/16:1(9Z)/18:4(6Z,9Z,12Z,15Z)); TG(20:4(5Z,8Z,11Z,14Z)/16:1(9Z)/20:4(8Z,11Z,14Z,17Z)); TG(20:4(5Z,8Z,11Z,14Z)/16:1(9Z)/20:5(5Z,8Z,11Z,14Z,17Z)); TG(20:4(5Z,8Z,11Z,14Z)/16:1(9Z)/22:5(7Z,10Z,13Z,16Z,19Z)); TG(20:4(5Z,8Z,11Z,14Z)/16:1(9Z)/22:6(4Z,7Z,10Z,13Z,16Z,19Z)); TG(20:4(5Z,8Z,11Z,14Z)/16:1(9Z)/O-18:0); TG(20:4(5Z,8Z,11Z,14Z)/18:1(11Z)/22:2(13Z,16Z)); TG(20:4(5Z,8Z,11Z,14Z)/18:1(11Z)/22:4(7Z,10Z,13Z,16Z)); TG(20:4(5Z,8Z,11Z,14Z)/18:1(11Z)/22:5(4Z,7Z,10Z,13Z,16Z)); TG(20:4(5Z,8Z,11Z,14Z)/18:1(11Z)/18:3(9Z,12Z,15Z)); TG(20:4(5Z,8Z,11Z,14Z)/18:1(11Z)/18:4(6Z,9Z,12Z,15Z)); TG(20:4(5Z,8Z,11Z,14Z)/18:1(11Z)/20:4(8Z,11Z,14Z,17Z)); TG(20:4(5Z,8Z,11Z,14Z)/18:1(11Z)/20:5(5Z,8Z,11Z,14Z,17Z)); TG(20:4(5Z,8Z,11Z,14Z)/18:1(11Z)/22:5(7Z,10Z,13Z,16Z,19Z)); TG(20:4(5Z,8Z,11Z,14Z)/18:1(11Z)/22:6(4Z,7Z,10Z,13Z,16Z,19Z)); TG(20:4(5Z,8Z,11Z,14Z)/18:1(11Z)/O-18:0); TG(20:4(5Z,8Z,11Z,14Z)/18:1(9Z)/20:4(5Z,8Z,11Z,14Z)); TG(20:4(5Z,8Z,11Z,14Z)/18:1(9Z)/22:2(13Z,16Z)); TG(20:4(5Z,8Z,11Z,14Z)/18:1(9Z)/22:4(7Z,10Z,13Z,16Z)); TG(20:4(5Z,8Z,11Z,14Z)/18:1(9Z)/22:5(4Z,7Z,10Z,13Z,16Z)); TG(20:4(5Z,8Z,11Z,14Z)/18:1(9Z)/18:4(6Z,9Z,12Z,15Z)); TG(20:4(5Z,8Z,11Z,14Z)/18:1(9Z)/20:4(8Z,11Z,14Z,17Z)); TG(20:4(5Z,8Z,11Z,14Z)/18:1(9Z)/O-18:0); TG(20:4(5Z,8Z,11Z,14Z)/20:1(11Z)/20:4(5Z,8Z,11Z,14Z)); TG(20:4(5Z,8Z,11Z,14Z)/20:1(11Z)/22:2(13Z,16Z)); TG(20:4(5Z,8Z,11Z,14Z)/20:1(11Z)/22:4(7Z,10Z,13Z,16Z)); TG(20:4(5Z,8Z,11Z,14Z)/20:1(11Z)/22:5(4Z,7Z,10Z,13Z,16Z)); TG(20:4(5Z,8Z,11Z,14Z)/20:1(11Z)/18:3(9Z,12Z,15Z)); TG(20:4(5Z,8Z,11Z,14Z)/20:1(11Z)/18:4(6Z,9Z,12Z,15Z)); TG(20:4(5Z,8Z,11Z,14Z)/20:1(11Z)/20:4(8Z,11Z,14Z,17Z)); TG(20:4(5Z,8Z,11Z,14Z)/20:1(11Z)/20:5(5Z,8Z,11Z,14Z,17Z)); TG(20:4(5Z,8Z,11Z,14Z)/20:1(11Z)/22:5(7Z,10Z,13Z,16Z,19Z)); TG(20:4(5Z,8Z,11Z,14Z)/20:1(11Z)/22:6(4Z,7Z,10Z,13Z,16Z,19Z)); TG(20:4(5Z,8Z,11Z,14Z)/20:1(11Z)/O-18:0); TG(20:4(5Z,8Z,11Z,14Z)/20:3(5Z,8Z,11Z)/20:4(5Z,8Z,11Z,14Z)); TG(20:4(5Z,8Z,11Z,14Z)/20:3(5Z,8Z,11Z)/22:2(13Z,16Z)); TG(20:4(5Z,8Z,11Z,14Z)/20:3(5Z,8Z,11Z)/22:4(7Z,10Z,13Z,16Z)); TG(20:4(5Z,8Z,11Z,14Z)/20:3(5Z,8Z,11Z)/22:5(4Z,7Z,10Z,13Z,16Z)); TG(20:4(5Z,8Z,11Z,14Z)/20:3(5Z,8Z,11Z)/18:3(9Z,12Z,15Z)); TG(20:4(5Z,8Z,11Z,14Z)/20:3(5Z,8Z,11Z)/18:4(6Z,9Z,12Z,15Z)); TG(20:4(5Z,8Z,11Z,14Z)/20:3(5Z,8Z,11Z)/20:4(8Z,11Z,14Z,17Z)); TG(20:4(5Z,8Z,11Z,14Z)/20:3(5Z,8Z,11Z)/20:5(5Z,8Z,11Z,14Z,17Z)); TG(20:4(5Z,8Z,11Z,14Z)/20:3(5Z,8Z,11Z)/22:5(7Z,10Z,13Z,16Z,19Z)); TG(20:4(5Z,8Z,11Z,14Z)/20:3(5Z,8Z,11Z)/22:6(4Z,7Z,10Z,13Z,16Z,19Z)); TG(20:4(5Z,8Z,11Z,14Z)/20:3(5Z,8Z,11Z)/O-18:0); TG(20:4(5Z,8Z,11Z,14Z)/22:1(13Z)/20:4(5Z,8Z,11Z,14Z)); TG(20:4(5Z,8Z,11Z,14Z)/22:1(13Z)/22:2(13Z,16Z)); TG(20:4(5Z,8Z,11Z,14Z)/22:1(13Z)/22:4(7Z,10Z,13Z,16Z)); TG(20:4(5Z,8Z,11Z,14Z)/22:1(13Z)/22:5(4Z,7Z,10Z,13Z,16Z)); TG(20:4(5Z,8Z,11Z,14Z)/22:1(13Z)/18:3(9Z,12Z,15Z)); TG(20:4(5Z,8Z,11Z,14Z)/22:1(13Z)/18:4(6Z,9Z,12Z,15Z)); TG(20:4(5Z,8Z,11Z,14Z)/22:1(13Z)/20:4(8Z,11Z,14Z,17Z)); TG(20:4(5Z,8Z,11Z,14Z)/22:1(13Z)/20:5(5Z,8Z,11Z,14Z,17Z)); TG(20:4(5Z,8Z,11Z,14Z)/22:1(13Z)/22:5(7Z,10Z,13Z,16Z,19Z)); TG(20:4(5Z,8Z,11Z,14Z)/22:1(13Z)/22:6(4Z,7Z,10Z,13Z,16Z,19Z)); TG(20:4(5Z,8Z,11Z,14Z)/22:1(13Z)/O-18:0); TG(20:4(5Z,8Z,11Z,14Z)/24:1(15Z)/20:4(5Z,8Z,11Z,14Z)); TG(20:4(5Z,8Z,11Z,14Z)/24:1(15Z)/22:2(13Z,16Z)); TG(20:4(5Z,8Z,11Z,14Z)/24:1(15Z)/22:4(7Z,10Z,13Z,16Z)); TG(20:4(5Z,8Z,11Z,14Z)/24:1(15Z)/22:5(4Z,7Z,10Z,13Z,16Z)); TG(20:4(5Z,8Z,11Z,14Z)/24:1(15Z)/18:3(9Z,12Z,15Z)); TG(20:4(5Z,8Z,11Z,14Z)/24:1(15Z)/18:4(6Z,9Z,12Z,15Z)); TG(20:4(5Z,8Z,11Z,14Z)/24:1(15Z)/20:4(8Z,11Z,14Z,17Z)); TG(20:4(5Z,8Z,11Z,14Z)/24:1(15Z)/20:5(5Z,8Z,11Z,14Z,17Z)); TG(20:4(5Z,8Z,11Z,14Z)/24:1(15Z)/22:5(7Z,10Z,13Z,16Z,19Z)); TG(20:4(5Z,8Z,11Z,14Z)/24:1(15Z)/22:6(4Z,7Z,10Z,13Z,16Z,19Z)); TG(20:4(5Z,8Z,11Z,14Z)/24:1(15Z)/O-18:0); TG(20:4(5Z,8Z,11Z,14Z)/18:2(9Z,12Z)/20:4(5Z,8Z,11Z,14Z)); TG(20:4(5Z,8Z,11Z,14Z)/18:2(9Z,12Z)/22:2(13Z,16Z)); TG(20:4(5Z,8Z,11Z,14Z)/18:2(9Z,12Z)/22:4(7Z,10Z,13Z,16Z)); TG(20:4(5Z,8Z,11Z,14Z)/18:2(9Z,12Z)/22:5(4Z,7Z,10Z,13Z,16Z)); TG(20:4(5Z,8Z,11Z,14Z)/18:2(9Z,12Z)/18:4(6Z,9Z,12Z,15Z)); TG(20:4(5Z,8Z,11Z,14Z)/18:2(9Z,12Z)/20:4(8Z,11Z,14Z,17Z)); TG(20:4(5Z,8Z,11Z,14Z)/18:2(9Z,12Z)/O-18:0); TG(20:4(5Z,8Z,11Z,14Z)/18:3(6Z,9Z,12Z)/20:4(5Z,8Z,11Z,14Z)); TG(20:4(5Z,8Z,11Z,14Z)/18:3(6Z,9Z,12Z)/22:2(13Z,16Z)); TG(20:4(5Z,8Z,11Z,14Z)/18:3(6Z,9Z,12Z)/22:4(7Z,10Z,13Z,16Z)); TG(20:4(5Z,8Z,11Z,14Z)/18:3(6Z,9Z,12Z)/22:5(4Z,7Z,10Z,13Z,16Z)); TG(20:4(5Z,8Z,11Z,14Z)/18:3(6Z,9Z,12Z)/18:3(9Z,12Z,15Z)); TG(20:4(5Z,8Z,11Z,14Z)/18:3(6Z,9Z,12Z)/18:4(6Z,9Z,12Z,15Z)); TG(20:4(5Z,8Z,11Z,14Z)/18:3(6Z,9Z,12Z)/20:4(8Z,11Z,14Z,17Z)); TG(20:4(5Z,8Z,11Z,14Z)/18:3(6Z,9Z,12Z)/20:5(5Z,8Z,11Z,14Z,17Z)); TG(20:4(5Z,8Z,11Z,14Z)/18:3(6Z,9Z,12Z)/22:5(7Z,10Z,13Z,16Z,19Z)); TG(20:4(5Z,8Z,11Z,14Z)/18:3(6Z,9Z,12Z)/22:6(4Z,7Z,10Z,13Z,16Z,19Z)); TG(20:4(5Z,8Z,11Z,14Z)/18:3(6Z,9Z,12Z)/O-18:0); TG(20:4(5Z,8Z,11Z,14Z)/20:2n6/20:4(5Z,8Z,11Z,14Z)); TG(20:4(5Z,8Z,11Z,14Z)/20:2n6/22:2(13Z,16Z)); TG(20:4(5Z,8Z,11Z,14Z)/20:2n6/22:4(7Z,10Z,13Z,16Z)); TG(20:4(5Z,8Z,11Z,14Z)/20:2n6/22:5(4Z,7Z,10Z,13Z,16Z)); TG(20:4(5Z,8Z,11Z,14Z)/20:2n6/18:3(9Z,12Z,15Z)); TG(20:4(5Z,8Z,11Z,14Z)/20:2n6/18:4(6Z,9Z,12Z,15Z)); TG(20:4(5Z,8Z,11Z,14Z)/20:2n6/20:4(8Z,11Z,14Z,17Z)); TG(20:4(5Z,8Z,11Z,14Z)/20:2n6/20:5(5Z,8Z,11Z,14Z,17Z)); TG(20:4(5Z,8Z,11Z,14Z)/20:2n6/22:5(7Z,10Z,13Z,16Z,19Z)); TG(20:4(5Z,8Z,11Z,14Z)/20:2n6/22:6(4Z,7Z,10Z,13Z,16Z,19Z)); TG(20:4(5Z,8Z,11Z,14Z)/20:2n6/O-18:0); TG(20:4(5Z,8Z,11Z,14Z)/20:3n6/20:4(5Z,8Z,11Z,14Z)); TG(20:4(5Z,8Z,11Z,14Z)/20:3n6/22:2(13Z,16Z)); TG(20:4(5Z,8Z,11Z,14Z)/20:3n6/22:4(7Z,10Z,13Z,16Z)); TG(20:4(5Z,8Z,11Z,14Z)/20:3n6/22:5(4Z,7Z,10Z,13Z,16Z)); TG(20:4(5Z,8Z,11Z,14Z)/20:3n6/18:3(9Z,12Z,15Z)); TG(20:4(5Z,8Z,11Z,14Z)/20:3n6/18:4(6Z,9Z,12Z,15Z)); TG(20:4(5Z,8Z,11Z,14Z)/20:3n6/20:4(8Z,11Z,14Z,17Z)); TG(20:4(5Z,8Z,11Z,14Z)/20:3n6/20:5(5Z,8Z,11Z,14Z,17Z)); TG(20:4(5Z,8Z,11Z,14Z)/20:3n6/22:5(7Z,10Z,13Z,16Z,19Z)); TG(20:4(5Z,8Z,11Z,14Z)/20:3n6/22:6(4Z,7Z,10Z,13Z,16Z,19Z)); TG(20:4(5Z,8Z,11Z,14Z)/20:3n6/O-18:0); TG(20:4(5Z,8Z,11Z,14Z)/20:4(5Z,8Z,11Z,14Z)/22:2(13Z,16Z)); TG(20:4(5Z,8Z,11Z,14Z)/20:4(5Z,8Z,11Z,14Z)/22:4(7Z,10Z,13Z,16Z)); TG(20:4(5Z,8Z,11Z,14Z)/20:4(5Z,8Z,11Z,14Z)/22:5(4Z,7Z,10Z,13Z,16Z)); TG(20:4(5Z,8Z,11Z,14Z)/20:4(5Z,8Z,11Z,14Z)/18:4(6Z,9Z,12Z,15Z)); TG(20:4(5Z,8Z,11Z,14Z)/20:4(5Z,8Z,11Z,14Z)/20:4(8Z,11Z,14Z,17Z)); TG(20:4(5Z,8Z,11Z,14Z)/20:4(5Z,8Z,11Z,14Z)/20:5(5Z,8Z,11Z,14Z,17Z)); TG(20:4(5Z,8Z,11Z,14Z)/20:4(5Z,8Z,11Z,14Z)/22:5(7Z,10Z,13Z,16Z,19Z)); TG(20:4(5Z,8Z,11Z,14Z)/20:4(5Z,8Z,11Z,14Z)/O-18:0); TG(20:4(5Z,8Z,11Z,14Z)/22:2(13Z,16Z)/20:4(5Z,8Z,11Z,14Z)); TG(20:4(5Z,8Z,11Z,14Z)/22:2(13Z,16Z)/22:2(13Z,16Z)); TG(20:4(5Z,8Z,11Z,14Z)/22:2(13Z,16Z)/22:4(7Z,10Z,13Z,16Z)); TG(20:4(5Z,8Z,11Z,14Z)/22:2(13Z,16Z)/22:5(4Z,7Z,10Z,13Z,16Z)); TG(20:4(5Z,8Z,11Z,14Z)/22:2(13Z,16Z)/18:3(9Z,12Z,15Z)); TG(20:4(5Z,8Z,11Z,14Z)/22:2(13Z,16Z)/18:4(6Z,9Z,12Z,15Z)); TG(20:4(5Z,8Z,11Z,14Z)/22:2(13Z,16Z)/20:4(8Z,11Z,14Z,17Z)); TG(20:4(5Z,8Z,11Z,14Z)/22:2(13Z,16Z)/20:5(5Z,8Z,11Z,14Z,17Z)); TG(20:4(5Z,8Z,11Z,14Z)/22:2(13Z,16Z)/22:5(7Z,10Z,13Z,16Z,19Z)); TG(20:4(5Z,8Z,11Z,14Z)/22:2(13Z,16Z)/22:6(4Z,7Z,10Z,13Z,16Z,19Z)); TG(20:4(5Z,8Z,11Z,14Z)/22:2(13Z,16Z)/O-18:0); TG(20:4(5Z,8Z,11Z,14Z)/22:4(7Z,10Z,13Z,16Z)/20:4(5Z,8Z,11Z,14Z)); TG(20:4(5Z,8Z,11Z,14Z)/22:4(7Z,10Z,13Z,16Z)/22:2(13Z,16Z)); TG(20:4(5Z,8Z,11Z,14Z)/22:4(7Z,10Z,13Z,16Z)/22:4(7Z,10Z,13Z,16Z)); TG(20:4(5Z,8Z,11Z,14Z)/22:4(7Z,10Z,13Z,16Z)/22:5(4Z,7Z,10Z,13Z,16Z)); TG(20:4(5Z,8Z,11Z,14Z)/22:4(7Z,10Z,13Z,16Z)/18:3(9Z,12Z,15Z)); TG(20:4(5Z,8Z,11Z,14Z)/22:4(7Z,10Z,13Z,16Z)/18:4(6Z,9Z,12Z,15Z)); TG(20:4(5Z,8Z,11Z,14Z)/22:4(7Z,10Z,13Z,16Z)/20:4(8Z,11Z,14Z,17Z)); TG(20:4(5Z,8Z,11Z,14Z)/22:4(7Z,10Z,13Z,16Z)/20:5(5Z,8Z,11Z,14Z,17Z)); TG(20:4(5Z,8Z,11Z,14Z)/22:4(7Z,10Z,13Z,16Z)/22:5(7Z,10Z,13Z,16Z,19Z)); TG(20:4(5Z,8Z,11Z,14Z)/22:4(7Z,10Z,13Z,16Z)/22:6(4Z,7Z,10Z,13Z,16Z,19Z)); TG(20:4(5Z,8Z,11Z,14Z)/22:4(7Z,10Z,13Z,16Z)/O-18:0); TG(20:4(5Z,8Z,11Z,14Z)/22:5(4Z,7Z,10Z,13Z,16Z)/20:4(5Z,8Z,11Z,14Z)); TG(20:4(5Z,8Z,11Z,14Z)/22:5(4Z,7Z,10Z,13Z,16Z)/22:2(13Z,16Z)); TG(20:4(5Z,8Z,11Z,14Z)/22:5(4Z,7Z,10Z,13Z,16Z)/22:4(7Z,10Z,13Z,16Z)); TG(20:4(5Z,8Z,11Z,14Z)/22:5(4Z,7Z,10Z,13Z,16Z)/22:5(4Z,7Z,10Z,13Z,16Z)); TG(20:4(5Z,8Z,11Z,14Z)/22:5(4Z,7Z,10Z,13Z,16Z)/18:3(9Z,12Z,15Z)); TG(20:4(5Z,8Z,11Z,14Z)/22:5(4Z,7Z,10Z,13Z,16Z)/18:4(6Z,9Z,12Z,15Z)); TG(20:4(5Z,8Z,11Z,14Z)/22:5(4Z,7Z,10Z,13Z,16Z)/20:4(8Z,11Z,14Z,17Z)); TG(20:4(5Z,8Z,11Z,14Z)/22:5(4Z,7Z,10Z,13Z,16Z)/20:5(5Z,8Z,11Z,14Z,17Z)); TG(20:4(5Z,8Z,11Z,14Z)/22:5(4Z,7Z,10Z,13Z,16Z)/22:5(7Z,10Z,13Z,16Z,19Z)); TG(20:4(5Z,8Z,11Z,14Z)/22:5(4Z,7Z,10Z,13Z,16Z)/22:6(4Z,7Z,10Z,13Z,16Z,19Z)); TG(20:4(5Z,8Z,11Z,14Z)/22:5(4Z,7Z,10Z,13Z,16Z)/O-18:0); TG(20:4(5Z,8Z,11Z,14Z)/18:3(9Z,12Z,15Z)/20:4(5Z,8Z,11Z,14Z)); TG(20:4(5Z,8Z,11Z,14Z)/18:3(9Z,12Z,15Z)/22:2(13Z,16Z)); TG(20:4(5Z,8Z,11Z,14Z)/18:3(9Z,12Z,15Z)/22:4(7Z,10Z,13Z,16Z)); TG(20:4(5Z,8Z,11Z,14Z)/18:3(9Z,12Z,15Z)/22:5(4Z,7Z,10Z,13Z,16Z)); TG(20:4(5Z,8Z,11Z,14Z)/18:3(9Z,12Z,15Z)/18:3(9Z,12Z,15Z)); TG(20:4(5Z,8Z,11Z,14Z)/18:3(9Z,12Z,15Z)/18:4(6Z,9Z,12Z,15Z)); TG(20:4(5Z,8Z,11Z,14Z)/18:3(9Z,12Z,15Z)/20:4(8Z,11Z,14Z,17Z)); TG(20:4(5Z,8Z,11Z,14Z)/18:3(9Z,12Z,15Z)/20:5(5Z,8Z,11Z,14Z,17Z)); TG(20:4(5Z,8Z,11Z,14Z)/18:3(9Z,12Z,15Z)/22:5(7Z,10Z,13Z,16Z,19Z)); TG(20:4(5Z,8Z,11Z,14Z)/18:3(9Z,12Z,15Z)/22:6(4Z,7Z,10Z,13Z,16Z,19Z)); TG(20:4(5Z,8Z,11Z,14Z)/18:3(9Z,12Z,15Z)/O-18:0); TG(20:4(5Z,8Z,11Z,14Z)/18:4(6Z,9Z,12Z,15Z)/20:4(5Z,8Z,11Z,14Z)); TG(20:4(5Z,8Z,11Z,14Z)/18:4(6Z,9Z,12Z,15Z)/22:2(13Z,16Z)); TG(20:4(5Z,8Z,11Z,14Z)/18:4(6Z,9Z,12Z,15Z)/22:4(7Z,10Z,13Z,16Z)); TG(20:4(5Z,8Z,11Z,14Z)/18:4(6Z,9Z,12Z,15Z)/22:5(4Z,7Z,10Z,13Z,16Z)); TG(20:4(5Z,8Z,11Z,14Z)/18:4(6Z,9Z,12Z,15Z)/18:3(9Z,12Z,15Z)); TG(20:4(5Z,8Z,11Z,14Z)/18:4(6Z,9Z,12Z,15Z)/18:4(6Z,9Z,12Z,15Z)); TG(20:4(5Z,8Z,11Z,14Z)/18:4(6Z,9Z,12Z,15Z)/20:4(8Z,11Z,14Z,17Z)); TG(20:4(5Z,8Z,11Z,14Z)/18:4(6Z,9Z,12Z,15Z)/20:5(5Z,8Z,11Z,14Z,17Z)); TG(20:4(5Z,8Z,11Z,14Z)/18:4(6Z,9Z,12Z,15Z)/22:5(7Z,10Z,13Z,16Z,19Z)); TG(20:4(5Z,8Z,11Z,14Z)/18:4(6Z,9Z,12Z,15Z)/22:6(4Z,7Z,10Z,13Z,16Z,19Z)); TG(20:4(5Z,8Z,11Z,14Z)/18:4(6Z,9Z,12Z,15Z)/O-18:0); TG(20:4(5Z,8Z,11Z,14Z)/20:4(8Z,11Z,14Z,17Z)/20:4(5Z,8Z,11Z,14Z)); TG(20:4(5Z,8Z,11Z,14Z)/20:4(8Z,11Z,14Z,17Z)/22:2(13Z,16Z)); TG(20:4(5Z,8Z,11Z,14Z)/20:4(8Z,11Z,14Z,17Z)/22:4(7Z,10Z,13Z,16Z)); TG(20:4(5Z,8Z,11Z,14Z)/20:4(8Z,11Z,14Z,17Z)/22:5(4Z,7Z,10Z,13Z,16Z)); TG(20:4(5Z,8Z,11Z,14Z)/20:4(8Z,11Z,14Z,17Z)/18:3(9Z,12Z,15Z)); TG(20:4(5Z,8Z,11Z,14Z)/20:4(8Z,11Z,14Z,17Z)/18:4(6Z,9Z,12Z,15Z)); TG(20:4(5Z,8Z,11Z,14Z)/20:4(8Z,11Z,14Z,17Z)/20:4(8Z,11Z,14Z,17Z)); TG(20:4(5Z,8Z,11Z,14Z)/20:4(8Z,11Z,14Z,17Z)/20:5(5Z,8Z,11Z,14Z,17Z)); TG(20:4(5Z,8Z,11Z,14Z)/20:4(8Z,11Z,14Z,17Z)/22:5(7Z,10Z,13Z,16Z,19Z)); TG(20:4(5Z,8Z,11Z,14Z)/20:4(8Z,11Z,14Z,17Z)/22:6(4Z,7Z,10Z,13Z,16Z,19Z)); TG(20:4(5Z,8Z,11Z,14Z)/20:4(8Z,11Z,14Z,17Z)/O-18:0); TG(20:4(5Z,8Z,11Z,14Z)/20:5(5Z,8Z,11Z,14Z,17Z)/20:4(5Z,8Z,11Z,14Z)); TG(20:4(5Z,8Z,11Z,14Z)/20:5(5Z,8Z,11Z,14Z,17Z)/22:2(13Z,16Z)); TG(20:4(5Z,8Z,11Z,14Z)/20:5(5Z,8Z,11Z,14Z,17Z)/22:4(7Z,10Z,13Z,16Z)); TG(20:4(5Z,8Z,11Z,14Z)/20:5(5Z,8Z,11Z,14Z,17Z)/22:5(4Z,7Z,10Z,13Z,16Z)); TG(20:4(5Z,8Z,11Z,14Z)/20:5(5Z,8Z,11Z,14Z,17Z)/18:3(9Z,12Z,15Z)); TG(20:4(5Z,8Z,11Z,14Z)/20:5(5Z,8Z,11Z,14Z,17Z)/18:4(6Z,9Z,12Z,15Z)); TG(20:4(5Z,8Z,11Z,14Z)/20:5(5Z,8Z,11Z,14Z,17Z)/20:4(8Z,11Z,14Z,17Z)); TG(20:4(5Z,8Z,11Z,14Z)/20:5(5Z,8Z,11Z,14Z,17Z)/20:5(5Z,8Z,11Z,14Z,17Z)); TG(20:4(5Z,8Z,11Z,14Z)/20:5(5Z,8Z,11Z,14Z,17Z)/22:5(7Z,10Z,13Z,16Z,19Z)); TG(20:4(5Z,8Z,11Z,14Z)/20:5(5Z,8Z,11Z,14Z,17Z)/22:6(4Z,7Z,10Z,13Z,16Z,19Z)); TG(20:4(5Z,8Z,11Z,14Z)/20:5(5Z,8Z,11Z,14Z,17Z)/O-18:0); TG(20:4(5Z,8Z,11Z,14Z)/22:5(7Z,10Z,13Z,16Z,19Z)/20:4(5Z,8Z,11Z,14Z)); TG(20:4(5Z,8Z,11Z,14Z)/22:5(7Z,10Z,13Z,16Z,19Z)/22:2(13Z,16Z)); TG(20:4(5Z,8Z,11Z,14Z)/22:5(7Z,10Z,13Z,16Z,19Z)/22:4(7Z,10Z,13Z,16Z)); TG(20:4(5Z,8Z,11Z,14Z)/22:5(7Z,10Z,13Z,16Z,19Z)/22:5(4Z,7Z,10Z,13Z,16Z)); TG(20:4(5Z,8Z,11Z,14Z)/22:5(7Z,10Z,13Z,16Z,19Z)/18:3(9Z,12Z,15Z)); TG(20:4(5Z,8Z,11Z,14Z)/22:5(7Z,10Z,13Z,16Z,19Z)/18:4(6Z,9Z,12Z,15Z)); TG(20:4(5Z,8Z,11Z,14Z)/22:5(7Z,10Z,13Z,16Z,19Z)/20:4(8Z,11Z,14Z,17Z)); TG(20:4(5Z,8Z,11Z,14Z)/22:5(7Z,10Z,13Z,16Z,19Z)/20:5(5Z,8Z,11Z,14Z,17Z)); TG(20:4(5Z,8Z,11Z,14Z)/22:5(7Z,10Z,13Z,16Z,19Z)/22:5(7Z,10Z,13Z,16Z,19Z)); TG(20:4(5Z,8Z,11Z,14Z)/22:5(7Z,10Z,13Z,16Z,19Z)/22:6(4Z,7Z,10Z,13Z,16Z,19Z)); TG(20:4(5Z,8Z,11Z,14Z)/22:5(7Z,10Z,13Z,16Z,19Z)/O-18:0); TG(20:4(5Z,8Z,11Z,14Z)/22:6(4Z,7Z,10Z,13Z,16Z,19Z)/20:4(5Z,8Z,11Z,14Z)); TG(20:4(5Z,8Z,11Z,14Z)/22:6(4Z,7Z,10Z,13Z,16Z,19Z)/22:2(13Z,16Z)); TG(20:4(5Z,8Z,11Z,14Z)/22:6(4Z,7Z,10Z,13Z,16Z,19Z)/22:4(7Z,10Z,13Z,16Z)); TG(20:4(5Z,8Z,11Z,14Z)/22:6(4Z,7Z,10Z,13Z,16Z,19Z)/22:5(4Z,7Z,10Z,13Z,16Z)); TG(20:4(5Z,8Z,11Z,14Z)/22:6(4Z,7Z,10Z,13Z,16Z,19Z)/18:3(9Z,12Z,15Z)); TG(20:4(5Z,8Z,11Z,14Z)/22:6(4Z,7Z,10Z,13Z,16Z,19Z)/18:4(6Z,9Z,12Z,15Z)); TG(20:4(5Z,8Z,11Z,14Z)/22:6(4Z,7Z,10Z,13Z,16Z,19Z)/20:4(8Z,11Z,14Z,17Z)); TG(20:4(5Z,8Z,11Z,14Z)/22:6(4Z,7Z,10Z,13Z,16Z,19Z)/20:5(5Z,8Z,11Z,14Z,17Z)); TG(20:4(5Z,8Z,11Z,14Z)/22:6(4Z,7Z,10Z,13Z,16Z,19Z)/22:5(7Z,10Z,13Z,16Z,19Z)); TG(20:4(5Z,8Z,11Z,14Z)/22:6(4Z,7Z,10Z,13Z,16Z,19Z)/22:6(4Z,7Z,10Z,13Z,16Z,19Z)); TG(20:4(5Z,8Z,11Z,14Z)/22:6(4Z,7Z,10Z,13Z,16Z,19Z)/O-18:0); TG(20:4(5Z,8Z,11Z,14Z)/O-18:0/20:4(5Z,8Z,11Z,14Z)); TG(20:4(5Z,8Z,11Z,14Z)/O-18:0/22:2(13Z,16Z)); TG(20:4(5Z,8Z,11Z,14Z)/O-18:0/22:4(7Z,10Z,13Z,16Z)); TG(20:4(5Z,8Z,11Z,14Z)/O-18:0/22:5(4Z,7Z,10Z,13Z,16Z)); TG(20:4(5Z,8Z,11Z,14Z)/O-18:0/18:3(9Z,12Z,15Z)); TG(20:4(5Z,8Z,11Z,14Z)/O-18:0/18:4(6Z,9Z,12Z,15Z)); TG(20:4(5Z,8Z,11Z,14Z)/O-18:0/20:4(8Z,11Z,14Z,17Z)); TG(20:4(5Z,8Z,11Z,14Z)/O-18:0/20:5(5Z,8Z,11Z,14Z,17Z)); TG(20:4(5Z,8Z,11Z,14Z)/O-18:0/22:5(7Z,10Z,13Z,16Z,19Z)); TG(20:4(5Z,8Z,11Z,14Z)/O-18:0/22:6(4Z,7Z,10Z,13Z,16Z,19Z)); TG(22:2(13Z,16Z)/14:0/22:2(13Z,16Z)); TG(22:2(13Z,16Z)/14:0/22:4(7Z,10Z,13Z,16Z)); TG(22:2(13Z,16Z)/14:0/22:5(4Z,7Z,10Z,13Z,16Z)); TG(22:2(13Z,16Z)/14:0/18:3(9Z,12Z,15Z)); TG(22:2(13Z,16Z)/14:0/18:4(6Z,9Z,12Z,15Z)); TG(22:2(13Z,16Z)/14:0/20:4(8Z,11Z,14Z,17Z)); TG(22:2(13Z,16Z)/14:0/20:5(5Z,8Z,11Z,14Z,17Z)); TG(22:2(13Z,16Z)/14:0/22:5(7Z,10Z,13Z,16Z,19Z)); TG(22:2(13Z,16Z)/14:0/22:6(4Z,7Z,10Z,13Z,16Z,19Z)); TG(22:2(13Z,16Z)/14:0/O-18:0); TG(22:2(13Z,16Z)/15:0/22:2(13Z,16Z)); TG(22:2(13Z,16Z)/15:0/22:4(7Z,10Z,13Z,16Z)); TG(22:2(13Z,16Z)/15:0/22:5(4Z,7Z,10Z,13Z,16Z)); TG(22:2(13Z,16Z)/15:0/18:3(9Z,12Z,15Z)); TG(22:2(13Z,16Z)/15:0/18:4(6Z,9Z,12Z,15Z)); TG(22:2(13Z,16Z)/15:0/20:4(8Z,11Z,14Z,17Z)); TG(22:2(13Z,16Z)/15:0/20:5(5Z,8Z,11Z,14Z,17Z)); TG(22:2(13Z,16Z)/15:0/22:5(7Z,10Z,13Z,16Z,19Z)); TG(22:2(13Z,16Z)/15:0/22:6(4Z,7Z,10Z,13Z,16Z,19Z)); TG(22:2(13Z,16Z)/15:0/O-18:0); TG(22:2(13Z,16Z)/16:0/22:2(13Z,16Z)); TG(22:2(13Z,16Z)/16:0/22:4(7Z,10Z,13Z,16Z)); TG(22:2(13Z,16Z)/16:0/22:5(4Z,7Z,10Z,13Z,16Z)); TG(22:2(13Z,16Z)/16:0/18:3(9Z,12Z,15Z)); TG(22:2(13Z,16Z)/16:0/18:4(6Z,9Z,12Z,15Z)); TG(22:2(13Z,16Z)/16:0/20:4(8Z,11Z,14Z,17Z)); TG(22:2(13Z,16Z)/16:0/20:5(5Z,8Z,11Z,14Z,17Z)); TG(22:2(13Z,16Z)/16:0/22:5(7Z,10Z,13Z,16Z,19Z)); TG(22:2(13Z,16Z)/16:0/22:6(4Z,7Z,10Z,13Z,16Z,19Z)); TG(22:2(13Z,16Z)/16:0/O-18:0); TG(22:2(13Z,16Z)/18:0/22:2(13Z,16Z)); TG(22:2(13Z,16Z)/18:0/22:4(7Z,10Z,13Z,16Z)); TG(22:2(13Z,16Z)/18:0/22:5(4Z,7Z,10Z,13Z,16Z)); TG(22:2(13Z,16Z)/18:0/18:3(9Z,12Z,15Z)); TG(22:2(13Z,16Z)/18:0/18:4(6Z,9Z,12Z,15Z)); TG(22:2(13Z,16Z)/18:0/20:4(8Z,11Z,14Z,17Z)); TG(22:2(13Z,16Z)/18:0/20:5(5Z,8Z,11Z,14Z,17Z)); TG(22:2(13Z,16Z)/18:0/22:5(7Z,10Z,13Z,16Z,19Z)); TG(22:2(13Z,16Z)/18:0/22:6(4Z,7Z,10Z,13Z,16Z,19Z)); TG(22:2(13Z,16Z)/18:0/O-18:0); TG(22:2(13Z,16Z)/20:0/22:2(13Z,16Z)); TG(22:2(13Z,16Z)/20:0/22:4(7Z,10Z,13Z,16Z)); TG(22:2(13Z,16Z)/20:0/22:5(4Z,7Z,10Z,13Z,16Z)); TG(22:2(13Z,16Z)/20:0/18:3(9Z,12Z,15Z)); TG(22:2(13Z,16Z)/20:0/18:4(6Z,9Z,12Z,15Z)); TG(22:2(13Z,16Z)/20:0/20:4(8Z,11Z,14Z,17Z)); TG(22:2(13Z,16Z)/20:0/20:5(5Z,8Z,11Z,14Z,17Z)); TG(22:2(13Z,16Z)/20:0/22:5(7Z,10Z,13Z,16Z,19Z)); TG(22:2(13Z,16Z)/20:0/22:6(4Z,7Z,10Z,13Z,16Z,19Z)); TG(22:2(13Z,16Z)/20:0/O-18:0); TG(22:2(13Z,16Z)/22:0/22:2(13Z,16Z)); TG(22:2(13Z,16Z)/22:0/22:4(7Z,10Z,13Z,16Z)); TG(22:2(13Z,16Z)/22:0/22:5(4Z,7Z,10Z,13Z,16Z)); TG(22:2(13Z,16Z)/22:0/18:3(9Z,12Z,15Z)); TG(22:2(13Z,16Z)/22:0/18:4(6Z,9Z,12Z,15Z)); TG(22:2(13Z,16Z)/22:0/20:4(8Z,11Z,14Z,17Z)); TG(22:2(13Z,16Z)/22:0/20:5(5Z,8Z,11Z,14Z,17Z)); TG(22:2(13Z,16Z)/22:0/22:5(7Z,10Z,13Z,16Z,19Z)); TG(22:2(13Z,16Z)/22:0/22:6(4Z,7Z,10Z,13Z,16Z,19Z)); TG(22:2(13Z,16Z)/22:0/O-18:0); TG(22:2(13Z,16Z)/24:0/22:2(13Z,16Z)); TG(22:2(13Z,16Z)/24:0/22:4(7Z,10Z,13Z,16Z)); TG(22:2(13Z,16Z)/24:0/22:5(4Z,7Z,10Z,13Z,16Z)); TG(22:2(13Z,16Z)/24:0/18:3(9Z,12Z,15Z)); TG(22:2(13Z,16Z)/24:0/18:4(6Z,9Z,12Z,15Z)); TG(22:2(13Z,16Z)/24:0/20:4(8Z,11Z,14Z,17Z)); TG(22:2(13Z,16Z)/24:0/20:5(5Z,8Z,11Z,14Z,17Z)); TG(22:2(13Z,16Z)/24:0/22:5(7Z,10Z,13Z,16Z,19Z)); TG(22:2(13Z,16Z)/24:0/22:6(4Z,7Z,10Z,13Z,16Z,19Z)); TG(22:2(13Z,16Z)/24:0/O-18:0); TG(22:2(13Z,16Z)/14:1(9Z)/22:2(13Z,16Z)); TG(22:2(13Z,16Z)/14:1(9Z)/22:4(7Z,10Z,13Z,16Z)); TG(22:2(13Z,16Z)/14:1(9Z)/22:5(4Z,7Z,10Z,13Z,16Z)); TG(22:2(13Z,16Z)/14:1(9Z)/18:3(9Z,12Z,15Z)); TG(22:2(13Z,16Z)/14:1(9Z)/18:4(6Z,9Z,12Z,15Z)); TG(22:2(13Z,16Z)/14:1(9Z)/20:4(8Z,11Z,14Z,17Z)); TG(22:2(13Z,16Z)/14:1(9Z)/20:5(5Z,8Z,11Z,14Z,17Z))